Cardiolipin Biosynthesis CL(20:5(5Z,8Z,11Z,14Z,17Z)/18:4(6Z,9Z,12Z,15Z)/18:4(6Z,9Z,12Z,15Z)/16:0) (SMP0244531)

Organism: Homo sapiens
Category: Metabolite Pathway / Metabolic

Summary:
Cardiolipin (CL) is an important component of the inner mitochondrial membrane where it constitutes about 20% of the total lipid composition. It is essential for the optimal function of numerous enzymes that are involved in mitochondrial energy metabolism (Wikipedia). Cardiolipin biosynthesis occurs mainly in the mitochondria, but there also exists an alternative synthesis route for CDP-diacylglycerol that takes place in the endoplasmic reticulum. This second route may supplement this pathway. All membrane-localized enzymes are coloured dark green in the image. First, dihydroxyacetone phosphate (or glycerone phosphate) from glycolysis is used by the cytosolic enzyme glycerol-3-phosphate dehydrogenase [NAD(+)] to synthesize sn-glycerol 3-phosphate. Second, the mitochondrial outer membrane enzyme glycerol-3-phosphate acyltransferase esterifies an acyl-group to the sn-1 position of sn-glycerol 3-phosphate to form 1-acyl-sn-glycerol 3-phosphate (lysophosphatidic acid or LPA). Third, the enzyme 1-acyl-sn-glycerol-3-phosphate acyltransferase converts LPA into phosphatidic acid (PA or 1,2-diacyl-sn-glycerol 3-phosphate) by esterifying an acyl-group to the sn-2 position of the glycerol backbone. PA is then transferred to the inner mitochondrial membrane to continue cardiolipin synthesis. Fourth, magnesium-dependent phosphatidate cytidylyltransferase catalyzes the conversion of PA into CDP-diacylglycerol. Fifth, CDP-diacylglycerol--glycerol-3-phosphate 3-phosphatidyltransferase synthesizes phosphatidylglycerophosphate (PGP). Sixth, phosphatidylglycerophosphatase and protein-tyrosine phosphatase dephosphorylates PGP to form phosphatidylglycerol (PG). Last, cardiolipin synthase catalyzes the synthesis of cardiolipin by transferring a phosphatidyl group from a second CDP-diacylglycerol to PG. It requires a divalent metal cation cofactor.

Proteins:
Glycerol-3-phosphate dehydrogenase [NAD(+)], cytoplasmic (GPD1, P21695); 1-Acyl-sn-glycerol-3-phosphate acyltransferase epsilon (AGPAT5, Q9NUQ2); Phosphatidate cytidylyltransferase 2 (CDS2, O95674); CDP-diacylglycerol--glycerol-3-phosphate 3-phosphatidyltransferase, mitochondrial (PGS1, Q32NB8); Phosphatidylglycerophosphatase and protein-tyrosine phosphatase 1 (PTPMT1, Q8WUK0); Cardiolipin synthase (CRLS1, Q9UJA2); Glycerol-3-phosphate acyltransferase

Genes in the diagram:
GPAM

Metabolites:
Coenzyme A; Cytidine monophosphate; Cytidine triphosphate; Dihydroxyacetone phosphate; Eicosapentaenoyl-CoA; Glycerol 3-phosphate; Hydrogen Ion; LysoPA(20:5(5Z,8Z,11Z,14Z,17Z)/0:0); NAD; NADH; PA(20:5(5Z,8Z,11Z,14Z,17Z)/18:4(6Z,9Z,12Z,15Z)); PG(16:0/16:0); Phosphate; Pyrophosphate; Stearidonoyl-CoA; Water

Reactions among these elements:
1. Dihydroxyacetone phosphate + NADH => Glycerol 3-phosphate + NAD; catalysed by Glycerol-3-phosphate dehydrogenase [NAD(+)], cytoplasmic (GPD1)
2. Eicosapentaenoyl-CoA + Glycerol 3-phosphate => Coenzyme A + LysoPA(20:5(5Z,8Z,11Z,14Z,17Z)/0:0); catalysed by Glycerol-3-phosphate acyltransferase (GPAM)

References:
PMID 16678169, PMID 21173190, PMID 22409430, PMID 18238778, PMID 24549054, PMID 7772607, PMID 14702039, PMID 17974005